SRR9275422.asm1 (Gibbons-Lab/2021_microbiome_course_data): Amino acid metabolism: Valine, Leucine and Isoleucine biosynthesis
Organism: an organism or community that the file does not name
3 reactions and 3 genes.
The model file names no subsystems; reactions are grouped by the subsystem or pathway that their identifiers have in BiGG, VMH, KEGG or MetaCyc, so a group may be only a fragment of its pathway.

1. Acetolactate synthase (step 2) (ACLSb)
   2-(alpha-Hydroxyethyl)thiamine diphosphate + Pyruvate -> (S)-2-Acetolactate + Thiamine diphosphate  (cytosol)
   Genes: k141_10_233 or k141_10_234

2. Ketol-acid reductoisomerase (KARI_1)
   (S)-2-Aceto-2-hydroxybutanoate -> (R)-3-Hydroxy-3-methyl-2-oxopentanoate  (cytosol)
   Genes: k141_10_92

3. Ketol-acid reductoisomerase, (R)-2,3-Dihydroxy-3-methylpentanoate forming (KARI_23dhmp_1)
   (R)-3-Hydroxy-3-methyl-2-oxopentanoate + H+ + NADPH -> (R)-2,3-Dihydroxy-3-methylpentanoate + NADP+  (cytosol)
   Genes: k141_10_92

Genes: k141_10_233, k141_10_234, k141_10_92